EMBL GEMs Kluyvera cryocrescens NBRC 102467: Exchange and demand reactions
Organism: Kluyvera cryocrescens NBRC 102467
335 reactions.

Boundary reactions, extracellular space, both ways: (R)-Propane-1,2-diol; (S)-Propane-1,2-diol; D-Glucose; H2O; 1,4-alpha-D-glucan; 2',3'-Cyclic AMP; 2',3'-Cyclic CMP; 2',3'-Cyclic GMP; 2',3'-Cyclic UMP; 2-Dehydro-D-gluconate; H+; 2-Phosphoglycolate; D-Glycerate 2-phosphate; 3,4-Dihydroxyphenylacetaldehyde; L-Leucine; 3'-AMP; 3'-cmp; 3'-GMP; 3 Hydroxyphenylacetic acid; 3-Hydroxypropanoate; L-alanine-D-glutamate-meso-2,6-diaminoheptanedioate; 3'-UMP; 4-Hydroxybenzaldehyde; 4-Hydroxybenzoate; 4-Hydroxyphenylacetaldehyde; L-Alanine; 4-Hydroxy-L-threonine; Chloride; L-alanine-D-glutamate-meso-2,6-diaminoheptanedioate-D-alanine; 5-Dehydro-D-gluconate; L-Arabinose; 4-Aminobutanoate; Acetoacetate; Acetaldehyde; N-Acetyl-D-galactosamine 1-phosphate; N-Acetyl-D-galactosamine; N-Acetyl-D-glucosamine 1-phosphate; N-Acetyl-D-glucosamine; Acetate; Choline; N-Acetyl-D-mannosamine; N-Acetylmuramate; N-Acetylneuraminate; 4-Amino-4-deoxy-L-arabinose modified core oligosaccharide lipid A; Cis-Aconitate; Phosphate; O-Acetyl-L-serine; Adenosine; Inosine; Ammonium; Adenine; Agmatine; 2-Oxoglutarate; L-Malate; D-Alanyl-D-alanine; L-Asparagine; L-Cysteine; D-Alanine; L-Glutamine; Glycine; L-Serine; L-Threonine; L-Arginine; Allantoin; AMP; Cys-Gly; Maltose; Maltotriose; N-Acetyl-D-glucosamine(anhydrous)N-Acetylmuramic acid; D Arabinose; Fe3+; Arbutin; L-Lysine; Ornithine; L-Aspartate; L-Phenylalanine; Arsenite; Arsenate; Potassium; L-Proline; Beta-Alanine; Cellobiose; Methanol; Alpha Methyl D glucoside; Beta Methylglucoside; Butanol; Butanesulfonate; Butanesulfonate; Butyrate (n-C4:0); Benzoate; Calcium; 1,5-Diaminopentane; Choline sulfate; N,N'-diacetylchitobiose; Citrate; Magnesium; Mn2+; Co2+; Zinc; Succinate; Formate; Cold adapted KDO(2)-lipid (A); Oxalate; CMP; CO2; Core oligosaccharide lipid A; Core oligosaccharide lipid A diphosphate; L-Carnitine; Cytosine; Cu2+; Cu+; Hydrogen cyanide; Cyanate; O2; D-Cysteine; L-Glutamate; Cytidine; Deoxyadenosine; Deoxyinosine; DAMP; Decanoate (n-C10:0); DCMP; Deoxycytidine; Dodecanoate (n-C12:0); 2-Dehydro-3-deoxy-D-gluconate; DGMP; Deoxyguanosine; Dihydroxyacetone; DIMP; D-Lactate; Dimethyl sulfide; Dimethyl sulfoxide; Dopamine; Deoxyribose; D-Serine; DTMP; DUMP; Deoxyuridine; 1-deoxy-D-xylulose; (enterobacterial common antigen)x4 core oligosaccharide lipid A; Phosphoethanolamine KDO(2)-lipid (A); D-Galacturonate; Hexadecanoate (n-C16:0); Hexadecenoate (n-C16:1); Octadecanoate (n-C18:0); Octadecenoate (n-C18:1); Tetradecanoate (n-C14:0); Ethanolamine; Ethanesulfonate; Ethanesulfonate.
Boundary reactions, extracellular space, both ways: Ethanol; H2; D-Fructose 6-phosphate; Formaldehyde; Fe2+; Ferric 2,3-dihydroxybenzoylserine; Enterochelin; Fe-enterobactin; Ferroxamine; Ferroxamine minus Fe(3); Formamide; D-Fructose; D-Fructuronate; L-Fucose; Fumarate; D-Glucose 1-phosphate; Sn-Glycero-3-phosphocholine; Sn-Glycero-3-phosphoethanolamine; Glycerophosphoglycerol; Sn-Glycero-3-phospho-1-inositol; Glycerophosphoserine; D-Glucose 6-phosphate; Alpha-D-Galactose 1-phosphate; D-Galactose; Beta D-Galactose; D-Galactonate; D-Galactarate; Galactitol; D-Glucosamine 6-phosphate; D-Glucosamine; GDP; Reduced glutathione; D-Gluconate; D-Glucarate; D-Glucuronate 1-phosphate; D-Glucuronate; Glycerol 3-phosphate; D-Glyceraldehyde; Glycine betaine; Glycerol 2-phosphate; (R)-Glycerate; Glycolate; Glycerol; GMP; Guanosine; Hydrogen peroxide; GTP; Guanine; Hydrogen sulfide; 3-hydroxycinnamic acid; Hexanesulfonate; L-Histidine; L-Homoserine; 4-Hydroxyphenylacetate; 3-(3-hydroxy-phenyl)propionate; Hydroquinone; Hypoxanthine; Hexanoate (n-C6:0); Taurine; Isocitrate; Indole 3 acetaldehyde; L-Idonate; L-Isoleucine; IMP; Indole; Myo-Inositol; Isethionic acid; Isethionate; KDO(2)-lipid IV(A); Lactose; L-alanine-D-glutamate; L-alanine-L-glutamate; KDO(2)-lipid (A); Hepta-acylated core oligosaccharide lipid A (E. coli); Hepta-acylated KDO(2)-lipid (A); Lipoate; L-Lactate; L-Lyxose; D-Malate; Maltohexaose; Maltopentaose; Maltotetraose; D-Mannose 6-phosphate; D-Mannose; 2(alpha-D-Mannosyl)-D-glycerate; Two linked disacharide pentapeptide murein units (uncrosslinked, middle of chain); Two disacharide linked murein units, pentapeptide crosslinked tetrapeptide (A2pm->D-ala) (middle of chain); Three disacharide linked murein units (pentapeptide crosslinked tetrapeptide (A2pm->D-ala) tetrapeptide corsslinked tetrapeptide (A2pm->D-ala)) (middle of chain); Two disacharide linked murein units, tetrapeptide corsslinked tetrapeptide (A2pm->D-ala) (middle of chain); Three disacharide linked murein units (tetrapeptide crosslinked tetrapeptide (A2pm->D-ala) & tetrapeptide corsslinked tetrapeptide (A2pm->D-ala)) (middle of chain); Two linked disacharide pentapeptide and tetrapeptide murein units (uncrosslinked, middle of chain); Two linked disacharide tetrapeptide murein units (uncrosslinked, middle of chain); Two linked disacharide tetrapeptide and tripeptide murein units (uncrosslinked, middle of chain); Two linked disacharide pentapeptide and tripeptide murein units (uncrosslinked, middle of chain); Melibiose; L-Methionine; L-Methionine Sulfoxide; L-methionine-R-sulfoxide; S-Methyl-L-methionine; D-Mannitol; Molybdate; Methanesulfonate; Nitrous oxide; Nitrogen; Nicotinate; NMN; Nitrite; UMP; N Ribosylnicotinamide C11H15N2O5; Nitrate; Nitric oxide; Uridine; Oxaloacetate; Octanoate (n-C8:0); Orotate; Phenylacetaldehyde; Phenylacetic acid; Phenethylamine; (R)-Pantothenate; Propanal; Propionate (n-C3:0); Phenylpropanoate; Phosphonate; L-Prolinylglycine; O-Phospho-L-serine; Putrescine; Pyridoxine; Pyruvate; Quinate; UDPglucose; Sulfate; L-Tryptophan; L-Tyrosine; L-Valine; Alpha-D-Ribose 5-phosphate; Raffinose; Spermidine; Thiocyanate; UDPgalactose; Urea; D-Ribose; L-Rhamnose; Salmochelin-S4-Fe-III; Salmochelin-S4; D-Sorbitol; Shikimate; Sulfite; Sulfur; Sucrose; Sulfoacetate.
Boundary reactions, extracellular space, both ways: Sulfoacetate; D-Tagatose; D-tartrate; L-tartrate; Tetrathionate; Thiamin; Thymidine; Thymine; L-Threonine O-3-phosphate; Trimethylamine; Trimethylamine N-oxide; Toluene; Trehalose; Thiosulfate; Tetradecenoate (n-C14:1); Tyramine; Phosphotyrosine; UDP-N-acetyl-D-glucosamine; UDP-N-acetyl-D-galactosamine; UDP-D-glucuronate; Uracil; Vanillin; Xanthine; Xanthosine 5'-phosphate; Xanthosine; D-Xylose.
Boundary reactions, cytosol, leaves the system: 2-Octaprenyl-6-hydroxyphenol; P-Cresol; 4-Hydroxy-benzyl alcohol; 5'-deoxyribose; Bis-molybdopterin guanine dinucleotide; Heme O; 4-hydroxy-5-methyl-3(2H)-furanone; Lipoate (protein bound); Siroheme.